Cardiolipin Biosynthesis CL(20:3(5Z,8Z,11Z)/20:3(8Z,11Z,14Z)/20:4(5Z,8Z,11Z,14Z)/20:5(5Z,8Z,11Z,14Z,17Z)) (SMP0086681, PW087700)

Organism: Caenorhabditis elegans
Category: Metabolite Pathway / Metabolic

Reactions and transport:
1. NADH + Dihydroxyacetone phosphate + Hydrogen Ion => NAD + Glycerol 3-phosphate; catalysed by Glycerol-3-phosphate dehydrogenase [NAD(+)], cytoplasmic (gpdh-2)
2. Meadoyl-CoA + Glycerol 3-phosphate => Coenzyme A + LPA(20:3(5Z,8Z,11Z)/0:0); catalysed by Probable glycerol-3-phosphate acyltransferase, mitochondrial (acl-6)
3. Dihomo-gamma-Linolenoyl-CoA + LPA(20:3(5Z,8Z,11Z)/0:0) => Coenzyme A + PA(20:3(5Z,8Z,11Z)/20:3(8Z,11Z,14Z)); catalysed by Putative 1-acyl-sn-glycerol-3-phosphate acyltransferase acl-1 (acl-1)
4. Transport: PA(20:3(5Z,8Z,11Z)/20:3(8Z,11Z,14Z)) [Mitochondrial Outer Membrane] => PA(20:3(5Z,8Z,11Z)/20:3(8Z,11Z,14Z)) [Mitochondrial Inner Membrane]
5. Cytidine triphosphate + PA(20:3(5Z,8Z,11Z)/20:3(8Z,11Z,14Z)) => CDP-DG(20:3(5Z,8Z,11Z)/20:3(8Z,11Z,14Z)) + Pyrophosphate; catalysed by Phosphatidate cytidylyltransferase (cdgs-1); EC 2.7.7.41
6. CDP-DG(20:3(5Z,8Z,11Z)/20:3(8Z,11Z,14Z)) + Glycerol 3-phosphate => Cytidine monophosphate + PGP(20:3(5Z,8Z,11Z)/20:3(8Z,11Z,14Z)); catalysed by CDP-diacylglycerol--glycerol-3-phosphate 3-phosphatidyltransferase (pgs-1); EC 2.7.8.5
7. Water + PGP(20:3(5Z,8Z,11Z)/20:3(8Z,11Z,14Z)) => PG(20:3(5Z,8Z,11Z)/20:3(8Z,11Z,14Z)) + Phosphate; catalysed by Uncharacterized protein (F13D11.3)
8. PG(20:3(5Z,8Z,11Z)/20:3(8Z,11Z,14Z)) + CDP-DG(20:4(5Z,8Z,11Z,14Z)/20:5(5Z,8Z,11Z,14Z,17Z)) => Cytidine monophosphate + CL(20:3(5Z,8Z,11Z)/20:3(8Z,11Z,14Z)/20:4(5Z,8Z,11Z,14Z)/20:5(5Z,8Z,11Z,14Z,17Z)); catalysed by Probable cardiolipin synthase (CMP-forming) (crls-1)

Linked pathways:
Glycolysis via Dihydroxyacetone phosphate

Proteins:
Probable glycerol-3-phosphate dehydrogenase 2 (gpdh-2, P34517); Probable cardiolipin synthase (CMP-forming) (crls-1, O01916); Uncharacterized protein (F13D11.3, Q19388); CDP-diacylglycerol--glycerol-3-phosphate 3-phosphatidyltransferase (pgs-1, Q9BL79); Phosphatidate cytidylyltransferase (cdgs-1, P53439); Putative 1-acyl-sn-glycerol-3-phosphate acyltransferase acl-1 (acl-1, Q93841); Probable glycerol-3-phosphate acyltransferase, mitochondrial (acl-6, Q22949)

Metabolites:
CDP-DG(20:3(5Z,8Z,11Z)/20:3(8Z,11Z,14Z)); CDP-DG(20:4(5Z,8Z,11Z,14Z)/20:5(5Z,8Z,11Z,14Z,17Z)); CL(20:3(5Z,8Z,11Z)/20:3(8Z,11Z,14Z)/20:4(5Z,8Z,11Z,14Z)/20:5(5Z,8Z,11Z,14Z,17Z)); Coenzyme A; Cytidine monophosphate; Cytidine triphosphate; Dihomo-gamma-Linolenoyl-CoA; Dihydroxyacetone phosphate; Glycerol 3-phosphate; Hydrogen Ion; LPA(20:3(5Z,8Z,11Z)/0:0); Meadoyl-CoA; NAD; NADH; PA(20:3(5Z,8Z,11Z)/20:3(8Z,11Z,14Z)); PG(20:3(5Z,8Z,11Z)/20:3(8Z,11Z,14Z)); PGP(20:3(5Z,8Z,11Z)/20:3(8Z,11Z,14Z)); Phosphate; Pyrophosphate; Water

Summary:
Cardiolipin (CL) is an important component of the inner mitochondrial membrane where it constitutes about 20% of the total lipid composition. It is essential for the optimal function of numerous enzymes that are involved in mitochondrial energy metabolism (Wikipedia). Cardiolipin biosynthesis occurs mainly in the mitochondria, but there also exists an alternative synthesis route for CDP-diacylglycerol that takes place in the endoplasmic reticulum. This second route may supplement this pathway. All membrane-localized enzymes are coloured dark green in the image. First, dihydroxyacetone phosphate (or glycerone phosphate) from glycolysis is used by the cytosolic enzyme glycerol-3-phosphate dehydrogenase [NAD(+)] to synthesize sn-glycerol 3-phosphate. Second, the mitochondrial outer membrane enzyme glycerol-3-phosphate acyltransferase esterifies an acyl-group to the sn-1 position of sn-glycerol 3-phosphate to form 1-acyl-sn-glycerol 3-phosphate (lysophosphatidic acid or LPA). Third, the enzyme 1-acyl-sn-glycerol-3-phosphate acyltransferase converts LPA into phosphatidic acid (PA or 1,2-diacyl-sn-glycerol 3-phosphate) by esterifying an acyl-group to the sn-2 position of the glycerol backbone. PA is then transferred to the inner mitochondrial membrane to continue cardiolipin synthesis. Fourth, magnesium-dependent phosphatidate cytidylyltransferase catalyzes the conversion of PA into CDP-diacylglycerol. Fifth, CDP-diacylglycerol--glycerol-3-phosphate 3-phosphatidyltransferase synthesizes phosphatidylglycerophosphate (PGP). Sixth, phosphatidylglycerophosphatase and protein-tyrosine phosphatase dephosphorylates PGP to form phosphatidylglycerol (PG). Last, cardiolipin synthase catalyzes the synthesis of cardiolipin by transferring a phosphatidyl group from a second CDP-diacylglycerol to PG.

References:
PMID 22409430, PMID 28978773, PMID 26121959, PMID 7906398, PMID 9851916, PMID 24449268